Porphyrin and chlorophyll metabolism in Eggerthella sp. CAG:1427 (metagenomic species pangenome msp_1217)
Subsystem of Gut microbiome atlas model msp_1217, a genome-scale metabolic model of Eggerthella sp. CAG:1427 (metagenomic species pangenome msp_1217). It holds 10 reactions.
The model file names no subsystems; reactions are grouped by the subsystem or pathway that their identifiers have in BiGG, VMH, KEGG or MetaCyc, so a group may be only a fragment of its pathway.

- 2 5-Aminolevulinate -> 2 H2O + H+ + Porphobilinogen in the cytosol. 5-Aminolevulinate hydro-lyase(adding 5-aminolevulinate and (EC 4.2.1.24), no gene assigned.
- H2O + 4 Porphobilinogen -> 4 NH3 + Hydroxymethylbilane in the cytosol. Porphobilinogen ammonia-lyase (polymerizing) (EC 2.5.1.61, 4.3.1.8), no gene assigned.
- Hydroxymethylbilane <-> H2O + UroporphyrinogenIII in the cytosol. Hydroxymethylbilane hydro-lyase(cyclizing) (EC 4.2.1.75), no gene assigned.
- Protoporphyrin + Fe2+ -> Heme + 2 H+ in the cytosol. Protoporphyrin ferro-lyase (EC 4.99.1.1), no gene assigned.
- 5-Aminolevulinate <-> L-Glutamate1-semialdehyde in the cytosol. (S)-4-Amino-5-oxopentanoate 4,5-aminomutase (EC 5.4.3.8), no gene assigned.
- NADPH + H+ + L-Glutamyl-tRNA-Glu <-> NADP + L-Glutamate1-semialdehyde + tRNA-Glu in the cytosol. L-glutamate-semialdehyde: NADP+ (EC 1.2.1.70), no gene assigned.
- ATP + L-Glutamate + H+ + tRNA-Glu -> PPi + AMP + L-Glutamyl-tRNA-Glu in the cytosol. L-Glutamate:tRNA(Glu) ligase (AMP-forming) (EC 6.1.1.17, 6.1.1.24), no gene assigned.
- S-Adenosyl-L-methionine + Mg-protoporphyrin IX <-> S-Adenosyl-homocysteine + Mg-Protoporphyrin IX 13-monomethyl ester in the cytosol. S-adenosyl-L-methionine:magnesium-protoporphyrin-IX (EC 2.1.1.11), no gene assigned.
- H+ + L-Threonine phosphate -> CO2 + (R)-1-Aminopropan-2-yl phosphate in the cytosol. L-threonine-O-3-phosphate carboxy-lyase (EC 4.1.1.81), no gene assigned.
- 2 S-Adenosyl-L-methionine + CoproporphyrinogenIII <-> 2 CO2 + 2 L-Methionine + ProtoporphyrinogenIX + 2 5'-Deoxyadenosine in the cytosol. coproporphyrinogen-III:S-adenosyl-L-methionine (EC 1.3.99.22), no gene assigned.